Organism: Bos taurus
Category: Metabolic
Propagated by homology from PW036946

Reactions and transport
1. NADH + Dihydroxyacetone phosphate + Hydrogen Ion => NAD + Glycerol 3-phosphate; enzyme: Glycerol-3-phosphate dehydrogenase [NAD(+)], cytoplasmic (GPD1)
2. Docosanoyl-CoA + Glycerol 3-phosphate => Coenzyme A + LPA(22:0/0:0); enzyme: Dihydroxyacetone phosphate acyltransferase (GNPAT)
3. Transport: LPA(22:0/0:0) [Mitochondrial Outer Membrane] => LPA(22:0/0:0) [Endoplasmic Reticulum Membrane]
4. Lauroyl-CoA + LPA(22:0/0:0) => Coenzyme A + PA(22:0/12:0); enzyme: 1-acyl-sn-glycerol-3-phosphate acyltransferase alpha (AGPAT1)
5. Water + PA(22:0/12:0) => DG(22:0/12:0/0:0) + Phosphate; enzyme: Lipin 1 (LPIN1)
6. Isotetracosanoyl-CoA + DG(22:0/12:0/0:0) => Coenzyme A + TG(22:0/12:0/i-24:0); enzyme: Diacylglycerol O-acyltransferase 1 (DGAT1)

Linked pathways
Glycolysis via Dihydroxyacetone phosphate

Proteins
Glycerol-3-phosphate dehydrogenase [NAD(+)], cytoplasmic (GPD1, Q5EA88); Dihydroxyacetone phosphate acyltransferase (GNPAT, A4IF87); Lipin 1 (LPIN1, E1BPE8); Diacylglycerol O-acyltransferase 1 (DGAT1, Q8MK44); 1-acyl-sn-glycerol-3-phosphate acyltransferase alpha (AGPAT1, Q95JH2)

Metabolites
Coenzyme A; DG(22:0/12:0/0:0); Dihydroxyacetone phosphate; Docosanoyl-CoA; Glycerol 3-phosphate; Hydrogen Ion; Isotetracosanoyl-CoA; LPA(22:0/0:0); Lauroyl-CoA; NAD; NADH; PA(22:0/12:0); Phosphate; TG(22:0/12:0/i-24:0); Water

Summary
A triglyceride (TG, triacylglycerol, TAG, or triacylglyceride) is an ester derived from glycerol and three fatty acids. Triglycerides are the main constituents of body fat in humans and other animals, as well as vegetable fat. They are also present in the blood to enable the bidirectional transference of adipose fat and blood glucose from the liver, and are a major component of human skin oils (Wikipedia). De novo biosynthesis of triglycerides is also known as the phosphatidic acid pathway, and it is mainly associated with the liver and adipose tissue. All membrane-localized enzymes are coloured dark green in the image. First, dihydroxyacetone phosphate (or glycerone phosphate) from glycolysis is used by the cytosolic enzyme glycerol-3-phosphate dehydrogenase [NAD(+)] to synthesize sn-glycerol 3-phosphate. Second, the mitochondrial outer membrane enzyme glycerol-3-phosphate acyltransferase esterifies an acyl-group to the sn-1 position of sn-glycerol 3-phosphate to form 1-acyl-sn-glycerol 3-phosphate (lysophosphatidic acid or LPA). The next three steps are localized to the endoplasmic reticulum membrane. The enzyme 1-acyl-sn-glycerol-3-phosphate acyltransferase converts LPA into phosphatidic acid (1,2-diacyl-sn-glycerol 3-phosphate) by esterifying an acyl-group to the sn-2 position of the glycerol backbone. Next, magnesium-dependent phosphatidate phosphatase catalyzes the conversion of phosphatidic acid into diacylglycerol. Last, the enzyme diacylglycerol O-acyltransferase synthesizes triacylglycerol from diacylglycerol and a fatty acyl-CoA.

References
PMID 8944226

Pathway: De Novo Triacylglycerol Biosynthesis TG(22:0/12:0/i-24:0) (SMP0109776, PW110819)